One subsystem of C_symbiosum (DriesClose/Validation-PaRMMoSaHN), a genome-scale metabolic model of an organism or community that the file does not name: 10 reactions and 3 genes.

- ATP + L-Glutamate + 10-Formyltetrahydrofolate -> Phosphate + H+ + ADP + 10-Formyl-THF-L-glutamate in the cytosol. 10-Formyltetrahydrofolate:L-glutamate ligase (ADP-forming) (EC 6.3.2.12), encoded by NOEMGP_04745 or NOEMGP_20200.
- ABEE + 6-hydroxymethyl dihydropterin -> H2O + Dihydropteroate in the cytosol. 2-amino-4-hydroxy-6-hydroxymethyl-7,8-dihydropteridine:4-aminobenzoate 2-amino-4-hydroxydihydropteridine-6-methenyltransferase (EC 2.5.1.15), no gene assigned.
- ATP + L-Glutamate + Dihydropteroate -> Phosphate + H+ + ADP + Dihydrofolate in the cytosol. 7,8-dihydropteroate:L-glutamate ligase (ADP-forming) (EC 6.3.2.12), encoded by NOEMGP_04745 or NOEMGP_20200.
- NAD + Tetrahydrofolate <-> H+ + NADH + Dihydrofolate in the cytosol. 5,6,7,8-Tetrahydrofolate:NAD+ oxidoreductase (EC 1.5.1.3, 1.5.1.4), encoded by NOEMGP_03860.
- NADP + Tetrahydrofolate <-> H+ + NADPH + Dihydrofolate in the cytosol. 5,6,7,8-Tetrahydrofolate:NADP+ oxidoreductase (EC 1.5.1.3, 1.5.1.4), encoded by NOEMGP_03860.
- NAD + Dihydrofolate <-> H+ + NADH + Folate in the cytosol. Dihydrofolate:NAD+ oxidoreductase (EC 1.5.1.3, 1.5.1.4), encoded by NOEMGP_03860.
- H+ + NADPH + Folate -> NADP + Dihydrofolate in the cytosol. Dihydrofolate:NADP+ oxidoreductase (EC 1.5.1.3, 1.5.1.4), encoded by NOEMGP_03860.
- 2 H+ + 2 NADPH + Folate -> 2 NADP + Tetrahydrofolate in the cytosol. 5,6,7,8-tetrahydrofolate:NADP+ oxidoreductase (EC 1.5.1.3, 1.5.1.4), encoded by NOEMGP_03860.
- 2 H+ + 2 NADH + Folate -> 2 NAD + Tetrahydrofolate in the cytosol. 5,6,7,8-Tetrahydrofolate:NAD+ oxidoreductase (EC 1.5.1.3, 1.5.1.4), encoded by NOEMGP_03860.
- ABEE + 2-Amino-4-hydroxy-6-hydroxymethyl-7-8-dihydropteridinediphosphate -> PPi + H+ + Dihydropteroate in the cytosol. 2-amino-4-hydroxy-6-hydroxymethyl-7,8-dihydropteridine-diphosphate:4-aminobenzoate 2-amino-4-hydroxydihydropteridine-6-methenyltransferase (EC 2.5.1.15), no gene assigned.

Genes: NOEMGP_03860, NOEMGP_04745, NOEMGP_20200

Subsystem: tetrahydrofolate biosynthesis